Pathway: Sulfur cycle - Frateuria edaphi
KEGG pathway fed01320
Organism: Frateuria edaphi (Prokaryotes > Bacteria > other Gammaproteobacteria > Frateuria)
Derived from the reference map by orthology, which does not show that the pathway is active here.
Class: Pathway map

[Assimilatory sulfate reduction, sulfate => H2S (module M00176, complete in this genome)]
1) Sulfate => Adenylyl sulfate. ATP + Sulfate <=> Diphosphate + Adenylyl sulfate (R00529, EC 2.7.7.4). Catalysed by bifunctional enzyme CysN/CysC: cysN (LQ772_01825), cysN (LQ772_13470); sulfate adenylyltransferase subunit 2: cysD (LQ772_01820), cysD (LQ772_13465); sulfate adenylyltransferase: sat (LQ772_09730).
2) Adenylyl sulfate => 3'-Phosphoadenylyl sulfate. ATP + Adenylyl sulfate <=> ADP + 3'-Phosphoadenylyl sulfate (R00509, EC 2.7.1.25). Catalysed by bifunctional enzyme CysN/CysC: cysN.
3) 3'-Phosphoadenylyl sulfate => Sulfite. Thioredoxin + 3'-Phosphoadenylyl sulfate <=> Thioredoxin disulfide + Sulfite + Adenosine 3',5'-bisphosphate (R02021, EC 1.8.4.8). Catalysed by phosphoadenosine phosphosulfate reductase: LQ772_09735.
4) Sulfite => Hydrogen sulfide. Hydrogen sulfide + 3 NADP+ + 3 H2O <=> Sulfite + 3 NADPH + 3 H+ (R00858, EC 1.8.1.2). Catalysed by sulfite reductase (NADPH) flavoprotein alpha-component: LQ772_09745; sulfite reductase (NADPH) hemoprotein beta-component: cysI (LQ772_09740).

[Further reactions]
  Thiosulfate => Tetrathionate. 2 Thiosulfate + 2 Ferricytochrome c <=> Tetrathionate + 2 Ferrocytochrome c (R00029, EC 1.8.2.2). Catalysed by thiosulfate dehydrogenase: LQ772_03505.
  Hydrogen sulfide => L-Cysteine. O-Acetyl-L-serine + Hydrogen sulfide <=> L-Cysteine + Acetate (R00897, EC 2.5.1.47). Catalysed by cysteine synthase: LQ772_07525, cysK (LQ772_09715).

[Modules complete in this genome]
  Assimilatory sulfate reduction, sulfate => H2S (M00176)
